One subsystem of 1816695.3 (emmamglass/ProbioticsAndWomensHealth), a genome-scale metabolic model of Bacillus tuaregi: 7 reactions and 5 genes.
The model file names no subsystems; reactions are grouped by the subsystem or pathway that their identifiers have in BiGG, VMH, KEGG or MetaCyc, so a group may be only a fragment of its pathway.
Identifiers like sacg:FDZ84_00685 are KEGG genes, often of other species, which seem to stand in for this genome's matching genes.

1. limonene,NADPH:oxygen oxidoreductase, EC 1.14.13.107
   (+)-Limonene + NADPH + O2 + H+ => Limonene oxide + H2O + NADP  (cytosol)
   Genes: sacg:FDZ84_00685 or abai:IMCC26256_11725

2. (S)-limonene,NADH:oxygen oxidoreductase, EC 1.14.13.107
   Limonene + NADH + O2 + H+ => (4S)-Limonene-1,2-epoxide + H2O + NAD  (cytosol)
   Genes: sacg:FDZ84_00685 or abai:IMCC26256_11725

3. Limonene 1,2-Monooxygenase, EC 1.14.13.107
   NADH + O2 + H+ + (+)-Limonene => H2O + NAD + Limonene oxide  (cytosol)
   Genes: sacg:FDZ84_00685 or abai:IMCC26256_11725

4. (S)-limonene,NADPH:oxygen oxidoreductase, EC 1.14.13.107
   NADPH + O2 + H+ + Limonene => H2O + NADP + (4S)-Limonene-1,2-epoxide  (cytosol)
   Genes: sacg:FDZ84_00685 or abai:IMCC26256_11725

5. 4-isopropenyl-7-methyloxepan-2-one lactonohydrolase, EC 3.1.1.83
   (4S,7R)-4-Isopropenyl-7-methyl-2-oxo-oxepanone + H2O => (3S)-6-Hydroxy-3-isopropenyl-heptanoate + H+  (cytosol)
   Genes: lmoi:VV02_16325

6. Perillyl-alcohol:NAD+ oxidoreductase, EC 1.1.1.144
   Perillyl alcohol + NAD <=> Perillaldehyde + NADH + H+  (cytosol)
   Genes: ag:AAC25032

7. Aldehyde:NAD+ oxidoreductase, EC 1.2.1.3
   Perillaldehyde + H2O + NAD <=> Perillic acid + NADH + 2 H+  (cytosol)
   Genes: bon:A361_12885

Genes: sacg:FDZ84_00685, abai:IMCC26256_11725, bon:A361_12885, lmoi:VV02_16325, ag:AAC25032

Subsystem: Limonene and pinene degradation